Sulfur metabolism in Homo sapiens
Subsystem of blankName (saracardoso/Metabolic_Models), a genome-scale metabolic model of Homo sapiens. It holds 8 reactions and 7 genes.

1. MAR03861, EC 2.6.1.1
   3-sulfinoalanine + AKG + H+ => 3-sulfinylpyruvic acid + glutamate  (cytosol)
   Genes: GOT1 Closed in the default model.

2. MAR03851
   3-sulfinylpyruvic acid + H2O => H+ + pyruvate + sulfite  (cytosol) Closed in the default model.

3. MAR03866
   3-sulfinylpyruvic acid + H2O => H+ + pyruvate + sulfite  (mitochondria) Closed in the default model.

4. MAR03915, EC 2.1.1.8
   SAM + THF => 5-methyl-THF + SAH  (cytosol)
   Genes: HNMT Closed in the default model.

5. MAR04084, EC 3.1.3.7
   H2O + PAP => AMP + Pi  (cytosol)
   Genes: BPNT2 or BPNT1
   Evidence: PMID 10224133

6. MAR04187, EC 3.1.3.7
   H2O + PAPS => adenylyl sulfate + Pi  (cytosol)
   Genes: BPNT2 or BPNT1
   Evidence: PMID 10224133

7. MAR04701, EC 1.5.8.4
   dimethylglycine + H+ + SAH => SAM + sarcosine  (cytosol)
   Genes: SARDH or DMGDH Closed in the default model.

8. MAR04840, EC 1.1.1.50
   H2O + H2S2O3 => 2 H+ + H2S + sulfate  (cytosol)
   Genes: AKR1C4 Closed in the default model.